Starch and sucrose metabolism in Aeromonas jandaei Riv2
Subsystem of AGORA 1.03 Aeromonas jandaei Riv2, a genome-scale metabolic model of Aeromonas jandaei Riv2. It holds 16 reactions and 13 genes.

- Maltose + maltotriose => D-glucose + Maltotetraose in the cytosol. Amylomaltase (maltotriose) (EC 2.4.1.25), encoded by g.239699.CDS.3702.
- H2O + alpha-Methyl-D-glucoside <=> D-glucose + methanol in the cytosol. beta-glucosidase (methyl-alpha-D-glucoside), encoded by g.239699.CDS.3459.
- H2O + beta-Methylglucoside <=> D-glucose + methanol in the cytosol. beta-glucosidase, encoded by g.239699.CDS.3459.
- Maltose + Maltotetraose => D-glucose + maltopentaose in the cytosol. Amylomaltase (maltotetraose) (EC 2.4.1.25), encoded by g.239699.CDS.3702.
- Maltose + maltopentaose => D-glucose + Maltohexaose in the cytosol. Amylomaltase (maltopentaose) (EC 2.4.1.25), encoded by g.239699.CDS.3702.
- Maltose + Maltohexaose => D-glucose + maltoheptaose in the cytosol. Amylomaltase (maltohexaose) (EC 2.4.1.25), encoded by g.239699.CDS.3702.
- cellobiose + H2O => 2 D-glucose in the cytosol. 1,4-beta-D-Glucan glucohydrolase (EC 3.2.1.21, 3.2.1.74), encoded by g.239699.CDS.3459.
- cellobiose + H2O <=> 2 beta D-glucose in the cytosol. 1,4-beta-D-Glucan glucohydrolase, reversible, encoded by g.239699.CDS.3459.
- ATP + cellobiose => 6-Phospho-beta-D-glucosyl-(1,4)-D-glucose + ADP + H+ in the cytosol. beta-glucoside kinase, cellobiose kinase, encoded by g.239699.CDS.2989.
- ADP alpha-D-glucoside(2-) => ADP + Glycogen + H+ in the cytosol. glycogen synthase (ADPGlc) (EC 2.4.1.21), encoded by g.239699.CDS.1498.
- Glycogen + phosphate => D-Glucose 1-phosphate in the cytosol. glycogen phosphorylase, encoded by g.239699.CDS.3536.
- 3-Phospho-D-glyceroyl phosphate + D-Glucose 1-phosphate <=> 3-Phospho-D-glycerate + Alpha-D-Glucose 1,6-bisphosphate in the cytosol. 3 phospho D glyceroyl phosphate alpha D glucose 1 phosphate 6 phosphotransferase, encoded by g.239699.CDS.783.
- H2O + Maltose => 2 D-glucose in the cytosol. Alpha-Glucosidase (EC 3.2.1.20), encoded by g.239699.CDS.2184 or g.239699.CDS.976.
- Acetyl-CoA + Maltose <=> Acetyl-maltose + CoA in the cytosol. maltose O-acetyltransferase (EC 2.3.1.79), encoded by g.239699.CDS.1106 or g.239699.CDS.4079.
- H2O + alpha,alpha-Trehalose 6-phosphate => D-Glucose 6-phosphate + D-glucose in the cytosol. trehalose-6-phosphate hydrolase (EC 3.2.1.122, 3.2.1.93), encoded by g.239699.CDS.2529 or g.239699.CDS.4038.
- H2O + UDPglucose => D-Glucose 1-phosphate + 2 H+ + UMP in the cytosol. UDPglucose Pyrophosphohydrolase (EC 3.6.1.45, 3.6.1.8, 3.6.1.9), encoded by g.239699.CDS.3823.

Genes: g.239699.CDS.3702, g.239699.CDS.3459, g.239699.CDS.2989, g.239699.CDS.783, g.239699.CDS.3536, g.239699.CDS.1498, g.239699.CDS.2184, g.239699.CDS.976, g.239699.CDS.1106, g.239699.CDS.4079, g.239699.CDS.2529, g.239699.CDS.4038, g.239699.CDS.3823